Phosphatidylethanolamine Biosynthesis PE(22:2(13Z,16Z)/18:3(6Z,9Z,12Z)) (SMP0150775, PW152444)

Organism: Bos taurus
Category: Metabolite Pathway / Metabolic
Propagated by homology from SMP0015702

Reactions among these elements
1. Ethanolamine + Adenosine triphosphate => O-Phosphoethanolamine + Adenosine diphosphate + Hydrogen Ion; catalyst: Choline/ethanolamine kinase
2. Cytidine triphosphate + O-Phosphoethanolamine => Pyrophosphate + CDP-ethanolamine; catalyst: Ethanolamine-phosphate cytidylyltransferase (PCYT2)
3. CDP-ethanolamine + DG(22:2(13Z,16Z)/18:3(6Z,9Z,12Z)/0:0) => Cytidine monophosphate + PE(22:2(13Z,16Z)/18:3(6Z,9Z,12Z)); catalyst: Choline/ethanolaminephosphotransferase
4. PC(22:2(13Z,16Z)/18:3(6Z,9Z,12Z)) + L-Serine => Choline + PS(22:2(13Z,16Z)/18:3(6Z,9Z,12Z)); catalyst: Phosphatidylserine synthase
5. PS(22:2(13Z,16Z)/18:3(6Z,9Z,12Z)) => PE(22:2(13Z,16Z)/18:3(6Z,9Z,12Z)) + Carbon dioxide; catalyst: Phosphatidylserine decarboxylase

Proteins
Ethanolamine-phosphate cytidylyltransferase (PCYT2, Q5EA75)

Metabolites
Adenosine diphosphate; Adenosine triphosphate; Carbon dioxide; CDP-ethanolamine; Choline; Cytidine monophosphate; Cytidine triphosphate; DG(22:2(13Z,16Z)/18:3(6Z,9Z,12Z)/0:0); Ethanolamine; Hydrogen Ion; L-Serine; O-Phosphoethanolamine; PC(22:2(13Z,16Z)/18:3(6Z,9Z,12Z)); PE(22:2(13Z,16Z)/18:3(6Z,9Z,12Z)); Phosphatidylcholine; PS(22:2(13Z,16Z)/18:3(6Z,9Z,12Z)); Pyrophosphate

Summary
Phosphatidylethanolamines (PE) are a class of phospholipids that incorporate a phosphoric acid headgroup into a diacylglycerol backbone. They are the second most abundant phospholipid in eukaryotic cell membranes, and contrary to phosphatidylcholine, it is concentrated with phosphatidylserine in the cell membrane's inner leaflet. In Homo sapiens, there exist two phosphatidylethanolamine biosynthesis pathways. In the visualization, all enzymes that are dark green in colour are membrane-localized. The first pathway synthesizes phosphatidylethanolamine from ethanolamine via the Kennedy pathway. First, the cytosol-localized enzyme choline/ethanolamine kinase catalyzes the conversion of choline into phosphocholine. Second, choline-phosphate cytidylyltransferase, localized to the endoplasmic reticulum membrane, catalyzes the conversion of phosphocholine to CDP-choline. Last, choline/ethanolaminephosphotransferase catalyzes phosphatidylcholine biosynthesis from CDP-choline. It requires either magnesium or manganese ions as cofactors. Phosphatidylethanolamine is also synthesized from phosphatidylserine at the mitochondrial inner membrane by phosphatidylserine decarboxylase. Phosphatidylserine, itself, is synthesized using a base-exchange reaction with phosphatidylcholine. This reaction is catalyzed by phosphatidylserine synthase which is located in the endoplasmic reticulum membrane.

References
PMID 19393038, PMID 16305752, PMID 6859873